Glutathione metabolism in Sulfuricurvum kujiense DSM 16994
Subsystem of KBase model GCF_000183725.1, a genome-scale metabolic model of Sulfuricurvum kujiense DSM 16994. It holds 3 reactions and 4 genes.
The model file names no subsystems; reactions are grouped by the subsystem or pathway that their identifiers have in BiGG, VMH, KEGG or MetaCyc, so a group may be only a fragment of its pathway.

1. L-cysteinylglycine dipeptidase, EC 3.4.11.1, 3.4.11.2, 3.4.11.23
   H2O + Cys-Gly <-> Glycine + L-Cysteine  (cytosol)
   Genes: SULKU_RS01080 or SULKU_RS07900 or SULKU_RS10185

2. glutathione gamma-glutamylaminopeptidase, EC 2.3.2.2, 3.4.19.13
   L-Glutamate + Cys-Gly -> H2O + GSH  (cytosol)

3. Glutathione:hydrogen-peroxide oxidoreductase, EC 1.11.1.9
   H2O2 + 2 GSH -> 2 H2O + Oxidized glutathione  (cytosol)
   Genes: SULKU_RS08355

Genes: SULKU_RS01080, SULKU_RS07900, SULKU_RS10185, SULKU_RS08355